Lysine metabolism in Saccharomyces cerevisiae S288C
Subsystem of The Consensus Genome-Scale Metabolic Model of Yeast (hongzhonglu/digital_cell_course), a genome-scale metabolic model of Saccharomyces cerevisiae S288C. It holds 8 reactions and 13 genes.

- 2-oxoadipic acid + L-glutamate <-> 2-oxoglutarate + L-2-aminoadipate in the cytoplasm. 2-aminoadipate transaminase (EC 2.6.1.39, 2.6.1.57, 2.6.1.7), encoded by YER152C or ARO8 [YGL202W] or BNA3 [YJL060W]. PMID 10714900, 19342587.
- ATP + H+ + L-2-aminoadipate + NADPH -> AMP + diphosphate + L-allysine + NADP(+) in the cytoplasm. L-aminoadipate-semialdehyde dehydrogenase (NADPH) (EC 1.2.1.31, 1.2.1.95, 2.7.8.7), encoded by LYS2 [YBR115C] and LYS5 [YGL154C]. PMID 3928261.
- H+ + L-allysine + L-glutamate + NADPH -> H2O + L-saccharopine + NADP(+) in the cytoplasm. saccharopine dehydrogenase (NADP, L-glutamate forming) (EC 1.5.1.10), encoded by LYS9 [YNR050C]. PMID 3123231.
- H2O + L-saccharopine + NAD -> 2-oxoglutarate + H+ + L-lysine + NADH in the cytoplasm. saccharopine dehydrogenase (NAD, L-lysine forming) (EC 1.5.1.7), encoded by LYS1 [YIR034C]. PMID 3928261.
- homocitrate <-> but-1-ene-1,2,4-tricarboxylic acid + H2O in the mitochondrion. 2-methylcitrate dehydratase (EC 4.2.1.36), encoded by LYS4 [YDR234W]. PMID 5908136. MetaNetX ID curated (PR #220)
- but-1-ene-1,2,4-tricarboxylic acid + H2O <-> homoisocitrate in the mitochondrion. homoacontinate hydratase (EC 4.2.1.36), encoded by ACO2 [YJL200C] or LYS4 [YDR234W]. PMID 2507177.
- homoisocitrate + NAD -> 2-oxoadipic acid + carbon dioxide + NADH in the mitochondrion. homoisocitrate dehydrogenase (EC 1.1.1.87), encoded by LYS12 [YIL094C]. PMID 10714900. model.S(606,430) curated (PR #222)
- S-adenosyl-L-methionine + L-lysine-[histone] <-> H+ + S-adenosyl-L-homocysteine + N6-methyl-L-lysine-[histone] in the nucleus. S-Adenosyl-L-methionine:histone-L-lysine N6-methyltransferase (EC 2.1.1.43), encoded by SET1 [YHR119W] or DOT1 [YDR440W] or SET2 [YJL168C]. added after new annotation (PR #142)

Genes: YER152C, ARO8, BNA3, LYS4, ACO2, LYS12, LYS2, LYS5, LYS1, LYS9, SET1, DOT1, SET2